filtered-Reactions.tbl (DriesClose/Validation-PaRMMoSaHN): genome-scale metabolic model of an organism or community that the file does not name (continued)
- adlupulone and adhumulone biosynthesis: 3, 0
- acetate conversion to acetyl-CoA: 3, 0
- cis-genanyl-CoA degradation: 3, 0
- PWY-8328: 3, 0
- 2-deoxy-D-ribose degradation II: 3, 3
- L-ornithine biosynthesis II: 3, 2
- L-Ndelta-acetylornithine biosynthesis: 3, 2
- D-galactose detoxification: 3, 1
- mycolyl-arabinogalactan-peptidoglycan complex biosynthesis: 3, 1
- UDP-alpha-D-galactose biosynthesis: 3, 1
- trehalose degradation II (cytosolic): 3, 2
- trehalose degradation IV: 3, 2
- purine nucleobases degradation I (anaerobic): 3, 3
- incomplete reductive TCA cycle: 3, 4
- UDP-N-acetyl-alpha-D-mannosaminouronate biosynthesis: 3, 1
- L-lysine degradation I: 3, 1
- L-lysine degradation X: 3, 1
- L-serine biosynthesis II: 3, 4
- L-homocysteine biosynthesis: 3, 10
- S-methyl-5-thio-alpha-D-ribose 1-phosphate degradation II: 3, 10
- S-methyl-5-thio-alpha-D-ribose 1-phosphate degradation III: 3, 10
- L-phenylalanine degradation II (anaerobic): 3, 3
- L-phenylalanine biosynthesis I: 3, 3
- L-phenylalanine degradation IV (mammalian, via side chain): 3, 3
- L-tyrosine degradation I: 3, 4
- tropane alkaloids biosynthesis: 3, 3
- L-phenylalanine biosynthesis III (cytosolic, plants): 3, 3
- L-lysine biosynthesis IV: 3, 3
- D-xylose degradation IV: 3, 5
- L-arabinose degradation IV: 3, 5
- CMP-legionaminate biosynthesis I: 3, 2
- 1,2-propanediol biosynthesis from lactate (engineered): 3, 5
- aliphatic glucosinolate biosynthesis, side chain elongation cycle: 3, 1
- 5-aminoimidazole ribonucleotide biosynthesis I: 3, 3
- 5-aminoimidazole ribonucleotide biosynthesis II: 3, 3
- L-alanine biosynthesis I: 3, 1
- L-leucine degradation IV (Stickland reaction): 3, 1
- L-valine degradation III (oxidative Stickland reaction): 3, 1
- PWY-8184: 3, 1
- L-leucine degradation V (oxidative Stickland reaction): 3, 1
- N-acetylneuraminate and N-acetylmannosamine degradation II: 3, 1
- D-arabinose degradation I: 3, 2
- L-threonine biosynthesis: 3, 3
- L-serine biosynthesis I: 3, 2
- 4-deoxy-L-threo-hex-4-enopyranuronate degradation: 3, 3
- L-idonate degradation: 3, 2
- L-homoserine biosynthesis: 3, 3
- pyrimidine deoxyribonucleosides degradation: 3, 1
- PYR-TO-BUT-NADPH: 3, 3
- N-acetyl-D-galactosamine degradation: 3, 4
- D-galactosamine and N-acetyl-D-galactosamine degradation: 3, 4
- phosphopantothenate biosynthesis II: 3, 1
- siroheme biosynthesis: 3, 1
- factor 430 biosynthesis: 3, 1
- coenzyme A biosynthesis I (prokaryotic): 3, 1
- coenzyme A biosynthesis III (archaea): 3, 1
- bile acid biosynthesis, neutral pathway: 3, 0
- 4-amino-2-methyl-5-diphosphomethylpyrimidine biosynthesis: 3, 2
- thioredoxin pathway: 3, 4
- 3-hydroxypropanoate cycle: 3, 4
- glyoxylate assimilation: 3, 4
- glycolate and glyoxylate degradation I: 2, 4
- oleandomycin activation/inactivation: 2, 14
- NA-F0F1ATPSYN: 2, 11
- PI-ABC-TRANS: 2, 15
- arsenate detoxification III (mycothiol): 2, 26
- arsenate detoxification II: 2, 26
- roxarsone degradation I: 2, 26
- polyphosphate metabolism: 2, 1
- flavin biosynthesis IV (mammalian): 2, 1
- ethylene biosynthesis I (plants): 2, 1
- L-methionine degradation I (to L-homocysteine): 2, 1
- S-adenosyl-L-methionine cycle II: 2, 1
- 2'-deoxymugineic acid phytosiderophore biosynthesis: 2, 1
- S-adenosyl-L-methionine salvage I: 2, 1
- S-adenosyl-L-methionine biosynthesis: 2, 1
- PWY-6151-GS: 2, 1
- aminopropylcadaverine biosynthesis: 2, 1
- spermidine biosynthesis III: 2, 3
- spermine biosynthesis: 2, 2
- NAD salvage pathway II (PNC IV cycle): 2, 1
- reductive monocarboxylic acid cycle: 2, 2
- L-carnitine degradation III: 2, 3
- L-malate degradation II: 2, 3
- hypoglycin biosynthesis: 2, 3
- 2-aminoethylphosphonate degradation I: 2, 3
- 2-hydroxypenta-2,4-dienoate degradation: 2, 3
- L-threonine degradation IV: 2, 3
- triethylamine degradation: 2, 3
- sulfoacetaldehyde degradation IV: 2, 3
- sulfoacetaldehyde degradation I: 2, 4
- sulfolactate degradation II: 2, 4
- lactate fermentation to acetate, CO2 and hydrogen (Desulfovibrionales): 2, 2
- methanogenesis from acetate: 2, 2
- acetate and ATP formation from acetyl-CoA I: 2, 2
- pyruvate fermentation to acetate II: 2, 2
- mevalonate pathway II (archaea): 2, 2
- mevalonate pathway III (archaea): 2, 2
- mevalonate pathway IV (archaea): 2, 2
- pyruvate fermentation to acetone: 2, 2
- ketogenesis: 2, 2
- isopropanol biosynthesis (engineered): 2, 2
- acetoacetate degradation (to acetyl CoA): 2, 2
- ketolysis: 2, 2
- isoprene biosynthesis II (engineered): 2, 2
- mevalonate pathway I: 2, 2
- ammonia assimilation cycle III: 2, 2
- L-glutamine degradation I: 2, 2
- L-glutamate biosynthesis I: 2, 2
- glutaminyl-tRNAgln biosynthesis via transamidation: 2, 2
- L-arabinose degradation III: 2, 3
- D-xylose degradation III: 2, 3
- D-xylose degradation V: 2, 3
- D-galactarate degradation II: 2, 2
- D-arabinose degradation III: 2, 2
- teichuronic acid biosynthesis (B. subtilis 168): 2, 2
- 6-hydroxymethyl-dihydropterin diphosphate biosynthesis III (Chlamydia): 2, 1
- UTP and CTP dephosphorylation II: 2, 1
- L-tryptophan degradation VIII (to tryptophol): 2, 3
- indole-3-acetate biosynthesis VI (bacteria): 2, 3
- (S)-reticuline biosynthesis I: 2, 3
- rosmarinic acid biosynthesis I: 2, 3
- L-tyrosine degradation II: 2, 3
- indole-3-acetate biosynthesis II: 2, 3
- 4-hydroxyphenylpyruvate biosynthesis: 2, 3
- L-tyrosine degradation IV (to 4-methylphenol): 2, 3
- atromentin biosynthesis: 2, 3
- L-tryptophan degradation IV (via indole-3-lactate): 2, 3
- L-tyrosine biosynthesis I: 2, 3
- L-histidine degradation V: 2, 4
- pyruvate fermentation to lactate: 2, 4
- chitin degradation I (archaea): 2, 1
- beta-(1,4)-mannan degradation: 2, 1
- beta-1,4-D-mannosyl-N-acetyl-D-glucosamine degradation: 2, 1
- D-mannose degradation I: 2, 1
- mannitol biosynthesis: 2, 1
- PWY3O-1743: 2, 1
- CDP-diacylglycerol biosynthesis II: 2, 1
- CDP-diacylglycerol biosynthesis I: 2, 1
- CDP-diacylglycerol biosynthesis III: 2, 1
- putrescine degradation IV: 2, 1
- putrescine degradation V: 2, 1
- nicotine degradation I (pyridine pathway): 2, 1
- 4-aminobutanoate degradation I: 2, 1
- 4-aminobutanoate degradation III: 2, 1
- 4-aminobutanoate degradation II: 2, 1
- pyruvate fermentation to propanoate I: 2, 4
- glycine betaine degradation II (mammalian): 2, 1
- glycine biosynthesis I: 2, 1
- 4-hydroxy-2(1H)-quinolone biosynthesis: 2, 4
- acridone alkaloid biosynthesis: 2, 4
- PRPP biosynthesis: 2, 1
- ribose phosphorylation: 2, 1
- pyrimidine ribonucleosides salvage II: 2, 1
- pyrimidine ribonucleosides salvage III: 2, 1
- nitric oxide biosynthesis II (mammals): 2, 2
- canavanine biosynthesis: 2, 2
- LWP-GS: 2, 1
- formate assimilation into 5,10-methylenetetrahydrofolate: 2, 1
- formaldehyde oxidation VII (THF pathway): 2, 1
- 4-hydroxymandelate degradation: 2, 0
- 4-hydroxybenzoate biosynthesis IV (plants): 2, 0
- 5'-deoxyadenosine degradation I: 2, 1
- S-methyl-5'-thioadenosine degradation II: 2, 1
- 4-nitrotoluene degradation I: 2, 1
- p-cymene degradation to p-cumate: 2, 1
- (-)-dehydrodiconiferyl alcohol degradation: 2, 1
- aminopropanol phosphate biosynthesis II: 2, 7
- 2-deoxy-D-glucose 6-phosphate degradation: 2, 2
- trehalose biosynthesis IV: 2, 4
- nicotinate degradation III: 2, 6
- L-tyrosine biosynthesis II: 2, 3
- L-phenylalanine biosynthesis II: 2, 3
- L-tyrosine biosynthesis III: 2, 3
- L-lysine degradation XI (mammalian): 2, 3
- Entner-Doudoroff shunt: 2, 2
- fructose degradation: 2, 3
- pyrimidine deoxyribonucleosides salvage: 2, 1
- dipicolinate biosynthesis: 2, 5
- glycerol degradation III: 2, 4
- dTDP-N-acetylthomosamine biosynthesis: 2, 4
- L-arginine degradation IX (arginine:pyruvate transaminase pathway): 2, 6
- lactose and galactose degradation I: 2, 9
- phytate degradation I: 2, 1
- thiamine salvage IV (yeast): 2, 1
- hydroxymethylpyrimidine salvage: 2, 1
- iso-bile acids biosynthesis I: 2, 2
- bile acids 3-O-epimerization: 2, 2
- adenosylcobalamin biosynthesis from adenosylcobinamide-GDP I: 2, 1
- adeninyl adenosylcobamide biosynthesis from adenosylcobinamide-GDP: 2, 1
- 2-methyladeninyl adenosylcobamide biosynthesis from adenosylcobinamide-GDP: 2, 1
- 5-methoxy-6-methylbenzimidazolyl adenosylcobamide biosynthesis from adenosylcobinamide-GDP: 2, 1
- 5-methoxybenzimidazolyl adenosylcobamide biosynthesis from adenosylcobinamide-GDP: 2, 1
- 5-methylbenzimidazolyl adenosylcobamide biosynthesis from adenosylcobinamide-GDP: 2, 1
- 5-hydroxybenzimidazolyl adenosylcobamide biosynthesis from adenosylcobinamide-GDP: 2, 1
- benzimidazolyl adenosylcobamide biosynthesis from adenosylcobinamide-GDP: 2, 1
- phytosterol biosynthesis (plants): 2, 2
- ergosterol biosynthesis I: 2, 2
- 24-epi-campesterol, fucosterol, and clionasterol biosynthesis (diatoms): 2, 2
- D-galactarate degradation I: 2, 2
- adenosylcobinamide-GDP biosynthesis from cobyrinate a,c-diamide: 2, 1
- adenosylcobinamideGDP salvage from cobinamide II: 2, 1
- candicidin biosynthesis: 2, 1
- glycogen biosynthesis II (from UDP-D-Glucose): 2, 1
- iso-bile acids biosynthesis II: 2, 2
- molybdopterin biosynthesis: 2, 3
- L-alanine biosynthesis III: 2, 3
- [2Fe-2S] iron-sulfur cluster biosynthesis: 2, 3
- tRNA-uridine 2-thiolation and selenation (bacteria): 2, 3
- bis(guanylyl molybdopterin) cofactor sulfurylation: 2, 3
- cytidylyl molybdenum cofactor sulfurylation: 2, 3
- LDH-ETF-PWY: 2, 3
- pyruvate fermentation to acetoin III: 1, 3
- pyruvate fermentation to acetate VIII: 1, 3
- acetaldehyde biosynthesis II: 1, 3
- pyruvate decarboxylation to acetyl CoA: 1, 3
- alkylnitronates degradation: 1, 2
- dipyrromethane cofactor biosynthesis: 1, 1
- PWY2B4Q-9: 1, 11
- PWY-8421: 1, 11
- PWY-8422: 1, 11
- PWY-8423: 1, 11
- L-glutamate biosynthesis IV: 1, 7
- L-glutamine degradation II: 1, 7
- carbon tetrachloride degradation II: 1, 1
- guadinomine B biosynthesis: 1, 1
- PWY-5386-1: 1, 2
- acetyl-CoA biosynthesis II (NADP-dependent pyruvate dehydrogenase): 1, 3
- L-glutamate biosynthesis III: 1, 7
- 5-oxo-L-proline metabolism: 1, 1
- trans-4-hydroxy-L-proline degradation II: 1, 1
- D-galacturonate degradation II: 1, 1
- D-glucarate degradation II: 1, 1
- D-glucuronate degradation II: 1, 1
- L-lyxonate degradation: 1, 1
- oxalate degradation IV: 1, 1
- ethylene biosynthesis III (microbes): 1, 2
- UDP-alpha-D-glucuronate biosynthesis (from UDP-glucose): 1, 1
- glycine degradation (Stickland reaction): 1, 1
- glycine biosynthesis III: 1, 1
- L-alanine degradation I: 1, 2
- ansatrienin biosynthesis: 1, 2
- PWY-8072: 1, 2
- UDP-N-acetyl-D-galactosamine biosynthesis I: 1, 1
- PWY0-1601: 1, 0
- lupanine biosynthesis: 1, 0
- desferrioxamine E biosynthesis: 1, 0
- desferrioxamine B biosynthesis: 1, 0
- bisucaberin biosynthesis: 1, 0
- L-aspartate degradation II (aerobic): 1, 3
- L-aspartate degradation III (anaerobic): 1, 3
- PWY-8419: 1, 3
- 5,6-dimethylbenzimidazole biosynthesis I (aerobic): 1, 1
- roseoflavin biosynthesis: 1, 1
- L-arginine degradation X (arginine monooxygenase pathway): 1, 2
- L-arginine degradation IV (arginine decarboxylase/agmatine deiminase pathway): 1, 2
- putrescine biosynthesis II: 1, 2
- arginine dependent acid resistance: 1, 2
- L-arginine degradation III (arginine decarboxylase/agmatinase pathway): 1, 2
- putrescine biosynthesis I: 1, 2
- jadomycin biosynthesis: 1, 1
- L-cysteine degradation II: 1, 7
- 3-oxoadipate degradation: 1, 2
- 4-methylcatechol degradation (ortho cleavage): 1, 2
- glycerol-3-phosphate shuttle: 1, 1
- phosphatidate biosynthesis (yeast): 1, 1
- glycerol degradation I: 1, 1
- L-cysteine degradation III: 1, 3
- L-cysteine biosynthesis VIII (Thermococcus kodakarensis): 1, 3
- PWY-8359: 1, 6
- beta-alanine degradation I: 1, 0
- PWY-8120: 1, 0
- pyrimidine nucleobases salvage I: 1, 1
- glycerol degradation V: 1, 1
- glycerol degradation II: 1, 1
- cannabinoid biosynthesis: 1, 0
- AC-BUT-COATRANS: 1, 8
- L-citrulline degradation: 1, 0
- L-ornithine degradation II (Stickland reaction): 1, 0
- methylglyoxal degradation V: 1, 1
- L-rhamnose degradation II: 1, 1
- L-lactaldehyde degradation (aerobic): 1, 1
- lactate biosynthesis (archaea): 1, 1
- L-threonine degradation III (to methylglyoxal): 1, 6
- L-threonine degradation II: 1, 6
- UDP-beta-L-arabinose biosynthesis I (from UDP-alpha-D-xylose): 1, 1
- 3,6-anhydro-alpha-L-galactopyranose degradation: 1, 2
- myo-inositol degradation I: 1, 1
- D-arabitol degradation: 1, 1
- xylitol degradation: 1, 1
- D-xylose degradation I: 1, 1
- L-histidine degradation III: 1, 1
- tetrahydrofolate salvage from 5,10-methenyltetrahydrofolate: 1, 1
- guanosine nucleotides degradation II: 1, 1
- taurine biosynthesis I: 1, 1
- chorismate biosynthesis from 3-dehydroquinate: 1, 1
- 4-aminobenzoate biosynthesis: 1, 4
- chloramphenicol biosynthesis: 1, 4
- D-gluconate degradation: 1, 1
- sorbitol biosynthesis II: 1, 1
- L-lysine biosynthesis V: 1, 2
- L-lysine degradation V: 1, 2
- L-lysine degradation II (L-pipecolate pathway): 1, 2
- ferrichrome A biosynthesis: 1, 0
- retinoate biosynthesis I: 1, 3
- ectoine biosynthesis: 1, 2
- 3-dehydroquinate biosynthesis II (archaea): 1, 2
- spermidine biosynthesis II: 1, 2
- norspermidine biosynthesis: 1, 2
- grixazone biosynthesis: 1, 2
- L-methionine biosynthesis IV: 1, 2
- cremeomycin biosynthesis: 1, 2
- PWY-6559-2: 1, 2
- DIBOA-glucoside biosynthesis: 1, 2
- D-xylose degradation VI: 1, 2
- L-arabinose degradation V: 1, 2
- dTDP-D-ravidosamine and dTDP-4-acetyl-D-ravidosamine biosynthesis: 1, 2
- dTDP-3-acetamido-alpha-D-fucose biosynthesis: 1, 2
- dTDP-D-forosamine biosynthesis: 1, 2
- dTDP-D-olivose, dTDP-D-oliose and dTDP-D-mycarose biosynthesis: 1, 2
- dTDP-L-olivose biosynthesis: 1, 2
- dTDP-L-mycarose biosynthesis: 1, 2
- dTDP-L-megosamine biosynthesis: 1, 2
- dTDP-4-O-demethyl-beta-L-noviose biosynthesis: 1, 2
- dTDP-D-beta-fucofuranose biosynthesis: 1, 2
- dTDP-3-acetamido-3,6-dideoxy-alpha-D-glucose biosynthesis: 1, 2
- dTDP-6-deoxy-alpha-D-allose biosynthesis: 1, 2
- dTDP-alpha-D-mycaminose biosynthesis: 1, 2
- dTDP-beta-L-4-epi-vancosamine biosynthesis: 1, 2
- dTDP-beta-L-digitoxose biosynthesis: 1, 2
- dTDP-L-daunosamine biosynthesis: 1, 2
- dTDP-sibirosamine biosynthesis: 1, 2
- D-arabinose degradation IV: 1, 1
- D-galactonate degradation: 1, 2
- 3-dehydroquinate biosynthesis I: 1, 1
- L-arginine degradation VIII (arginine oxidase pathway): 1, 3
- L-arginine degradation XII: 1, 3
- galactitol degradation: 1, 3
- fucose degradation: 1, 1
- coenzyme A biosynthesis II (eukaryotic): 1, 1
- L-carnitine biosynthesis: 1, 1
- tetrahydromethanopterin biosynthesis: 1, 0
- 6-hydroxymethyl-dihydropterin diphosphate biosynthesis II (Methanocaldococcus): 1, 0
- L-arginine degradation II (AST pathway): 1, 4
- 4-amino-2-methyl-5-diphosphomethylpyrimidine biosynthesis II: 1, 1
- D-fructuronate degradation: 1, 4
- di-trans,poly-cis-undecaprenyl phosphate biosynthesis: 1, 1
- L-lyxose degradation: 1, 2
- L-ascorbate degradation I (bacterial, anaerobic): 1, 2
- L-ascorbate degradation II (bacterial, aerobic): 1, 2
- aminopropanol phosphate biosynthesis I: 1, 1
- pyridoxal 5'-phosphate biosynthesis II: 1, 2
- mycobactin biosynthesis: 1, 1
- fatty acid biosynthesis (plant mitochondria): 1, 1
- mupirocin biosynthesis: 1, 1
- bryostatin biosynthesis: 1, 1
- pederin biosynthesis: 1, 1
- PWY-8438: 1, 1
- L-glutamate biosynthesis V: 1, 1
- ammonia assimilation cycle II: 1, 1
- hydrogen oxidation II (aerobic, NAD): 1, 1
- hydrogen production II: 1, 1
- biotin biosynthesis from 8-amino-7-oxononanoate I: 1, 1
- biotin biosynthesis from 8-amino-7-oxononanoate II: 1, 1
- biotin biosynthesis from 8-amino-7-oxononanoate III: 1, 1
- PYR-ACCOA-FROX: 1, 3
- L-selenocysteine biosynthesis I (bacteria): 1, 1
- L-selenocysteine biosynthesis II (archaea and eukaryotes): 1, 1
- queuosine biosynthesis: 1, 1
- queuosine biosynthesis III (queuosine salvage): 1, 1
- phospholipid remodeling (phosphatidylcholine, yeast): 1, 1
- diacylglycerol and triacylglycerol biosynthesis: 1, 1
- polymyxin resistance: 1, 1
- L-ascorbate biosynthesis I (L-galactose pathway): 1, 1
- enterobacterial common antigen biosynthesis: 1, 1
- H. pylori 26695 O-antigen biosynthesis: 1, 1
- Escherichia coli serotype O:86 O antigen biosynthesis: 1, 1
- Escherichia coli serotype O:104 O antigen biosynthesis: 1, 1
- Escherichia coli serotype O:9a O antigen biosynthesis: 1, 1
- Escherichia coli serotype O:77/Salmonella enterica serotype O:6,14 O antigen biosynthesis: 1, 1
- Salmonella enterica serotype O:18 O antigen biosynthesis: 1, 1
- Salmonella enterica serotype O:6,7 O antigen biosynthesis: 1, 1
- Escherichia coli serotype O:15 O antigen biosynthesis: 1, 1
- Escherichia coli serotype O:7 O antigen biosynthesis: 1, 1
- Escherichia coli serotype O:8 O antigen biosynthesis: 1, 1
- Escherichia coli serotype O:55/Salmonella enterica serotype O:50 O antigen biosynthesis: 1, 1
- Escherichia coli serotype O:56 O antigen biosynthesis: 1, 1
- Escherichia coli serotype O:107 O antigen biosynthesis: 1, 1
- Escherichia coli serotype O:117 O antigen biosynthesis: 1, 1
- Escherichia coli serotype O:111/Salmonella enterica serotype O:35 O antigen biosynthesis: 1, 1
- Escherichia coli serotype O:128 O antigen biosynthesis: 1, 1
- Escherichia coli serotype O:157/Salmonella enterica serotype O:30 O antigen biosynthesis: 1, 1
- Escherichia coli serotype O:152 O antigen biosynthesis: 1, 1
- Salmonella enterica serotype O:13 O antigen biosynthesis: 1, 1
- Escherichia coli serotype O:127 O antigen biosynthesis: 1, 1
- Shigella boydii serotype 6 O antigen biosynthesis: 1, 1
- Escherichia coli serotype O:169 O antigen biosynthesis: 1, 1
- Escherichia coli serotype O:183/Shigella boydii serotype O:10 O antigen biosynthesis: 1, 1
- Escherichia coli serotype O:21/Salmonella enterica serotype O:38 O antigen biosynthesis: 1, 1
- Salmonella enterica serotype O:39 O antigen biosynthesis: 1, 1
- Escherichia coli serotype O:71/Salmonella enterica serotype O:28ac O antigen biosynthesis: 1, 1
- Escherichia coli serotype O:51/Salmonella enterica serotype O:57 O antigen biosynthesis: 1, 1
- Escherichia coli serotype O:177 O antigen biosynthesis: 1, 1
- Escherichia coli serotype O:9 O antigen biosynthesis: 1, 1
- Escherichia coli serotype O:2 O antigen biosynthesis: 1, 1
- Escherichia coli serotype O:50 O antigen biosynthesis: 1, 1
- Escherichia coli serotype O:149/Shigella boydii serotype O1 O antigen biosynthesis: 1, 1
- Escherichia coli serotype O:52 O antigen biosynthesis: 1, 1
- Escherichia coli serotype O:49 O antigen biosynthesis: 1, 1
- D-glucarate degradation I: 1, 1
- 2-O-alpha-mannosyl-D-glycerate degradation: 1, 1
- pyruvate to cytochrome bo oxidase electron transfer: 1, 3
- pyruvate to cytochrome bd oxidase electron transfer: 1, 3
- acetoin degradation: 1, 0
- L-malate degradation I: 1, 2
- phosphopantothenate biosynthesis III (archaebacteria): 1, 1
- hydrogen production I: 1, 5
- acetate formation from acetyl-CoA (succinate): 1, 1
- 5,6-dimethylbenzimidazole biosynthesis II (anaerobic): 1, 1
- PWY-8095: 1, 1
- PWY-8096: 1, 1
- PWY-8097: 1, 1
- NADP-RED-FD-NADH: 1, 3
- NA-TRANSLOCATING-RNF: 1, 4
- (1,4)-beta-D-xylan degradation: 1, 1
- trehalose biosynthesis V: 1, 1

Biomass reaction Bacterial Gram-positive biomass reaction: 36.5027 H2O + 0.0051655 TPP + 0.0051655 Riboflavin + 41.3099 ATP + 0.0051655 NAD + 0.302882 L-Glutamate + 0.302882 L-Glutamine + 0.0051655 NADP + 0.0434227 UTP + 0.0051655 FAD + 0.131708 L-Methionine + 0.0051655 S-Adenosyl-L-methionine + 0.0051655 CoA + 0.25153 L-Serine + 0.065235 GTP + 0.172124 L-Aspartate + 0.310489 L-Alanine + 0.475006 Glycine + 0.37563 L-Lysine + 0.224427 L-Arginine + 0.0401912 CTP + 0.063239 L-Tryptophan + 0.204457 L-Phenylalanine + 0.128855 L-Tyrosine + 0.0660919 L-Cysteine + 0.0051655 Tetrahydrofolate + 0.216819 L-Threonine + 0.403208 L-Leucine + 0.0142772 dATP + 0.0051655 Putrescine + 0.0950963 L-Histidine + 0.357086 L-Valine + 0.186864 L-Proline + 0.0051655 10-Formyltetrahydrofolate + 0.0277901 dGTP + 0.0051655 Spermidine + 0.0142772 TTP + 0.313818 L-Isoleucine + 0.0277901 dCTP + 0.00189232 Bactoprenyl diphosphate + 0.00729445 Co2+ + 0.0051655 Pyridoxal phosphate + 0.0051655 Heme + 0.00729445 Mn2+ + 0.00729445 Zn2+ + 0.00729445 Sulfate + 0.00729445 fe3 + 0.0051655 ACP + 0.172124 L-Asparagine + 0.00729445 Ca2+ + 0.00729445 Cu2+ + 0.00729445 Fe2+ + 0.00729445 K+ + 0.0051655 GSH + 0.00729445 Cl- + 0.00729445 Mg + 0.00868943 phosphatidylethanolamine dioctadecanoyl + 0.00868943 Diisoheptadecanoylphosphatidylethanolamine + 0.00868943 Dianteisoheptadecanoylphosphatidylethanolamine + 0.0051655 5-Methyltetrahydrofolate + 0.0051655 Calomide + 0.0051655 Siroheme + 0.00868943 Phosphatidylglycerol dioctadecanoyl + 0.00868943 Stearoylcardiolipin (B. subtilis) + 0.00868943 Diisoheptadecanoylphosphatidylglycerol + 0.00868943 Isoheptadecanoylcardiolipin (B. subtilis) + 0.00868943 Dianteisoheptadecanoylphosphatidylglycerol + 0.00868943 Anteisoheptadecanoylcardiolipin (B. subtilis) + 0.00189232 tcam + 0.00189232 Peptidoglycan polymer (n subunits) + 0.00189232 glycerol teichoic acid (n=45), linked, unsubstituted + 0.00189232 glycerol teichoic acid (n=45), linked, D-ala substituted + 0.00189232 glycerol teichoic acid (n=45), linked, glucose substituted + 0.00189232 Stearoyllipoteichoic acid (n=24), linked, unsubstituted + 0.00189232 Isoheptadecanoyllipoteichoic acid (n=24), linked, unsubstituted + 0.00189232 Anteisoheptadecanoyllipoteichoic acid (n=24), linked, unsubstituted + 0.00189232 Stearoyllipoteichoic acid (n=24), linked, glucose substituted + 0.00189232 Isoheptadecanoyllipoteichoic acid (n=24), linked, glucose substituted + 0.00189232 Anteisoheptadecanoyllipoteichoic acid (n=24), linked, glucose substituted + 0.00189232 Stearoyllipoteichoic acid (n=24), linked, N-acetyl-D-glucosamine + 0.00189232 Isoheptadecanoyllipoteichoic acid (n=24), linked, N-acetyl-D-glucosamine + 0.00189232 Anteisoheptadecanoyllipoteichoic acid (n=24), linked, N-acetyl-D-glucosamine + 0.00189232 Stearoyllipoteichoic acid (n=24), linked, D-alanine substituted + 0.00189232 Isoheptadecanoyllipoteichoic acid (n=24), linked, D-alanine substituted + 0.00189232 Anteisoheptadecanoyllipoteichoic acid (n=24), linked, D-alanine substituted => 0.285899 PPi + 41.2497 Phosphate + 41.257 H+ + 41.257 ADP + 0.0051655 Dimethylbenzimidazole + 0.0051655 apo-ACP + 0.0051655 Cobinamide + 0.00756929 Peptidoglycan polymer (n-1 subunits) + Biomass